One subsystem of The Consensus Genome-Scale Metabolic Model of Yeast (hongzhonglu/digital_cell_course), a genome-scale metabolic model of Saccharomyces cerevisiae S288C: 5 reactions and 2 genes.

- D-glucose 1-phosphate + H+ + UTP ⇌ diphosphate + UDP-D-glucose in the cytoplasm. UTP-glucose-1-phosphate uridylyltransferase (EC 2.7.7.9), encoded by YHL012W or UGP1 [YKL035W]. PMID 7588797. KEGG R00289; MetaNetX MNXR143121. MetaNetX ID curated (PR #220)
- ATP + D-tagatose → ADP + H+ + D-tagatofuranose 6-phosphate in the cytoplasm. ATP:D-tagatose 6-phosphotransferase (EC 2.7.1.101), no gene assigned. KEGG R02927; MetaNetX MNXR107830. added after the Biolog update (PR #149); seed:rxn02094;D-tagatose_C Source
- D-tagatofuranose 6-phosphate ⇌ D-fructose 6-phosphate in the cytoplasm. D-tagatose 6-phosphate 4-epimerase, no gene assigned. added after the Biolog update (PR #149); D-tagatose_C Source
- H2O + stachyose → D-galactose + raffinose in the cytoplasm. a-galactosidase (stachyose) (EC 3.2.1.22), no gene assigned. KEGG R03634; MetaNetX MNXR100010. metabolites observed in metabolomics data (PR #156)
- sucrose + stachyose → 2 raffinose in the cytoplasm. stachyose synthase (EC 2.4.1.-), no gene assigned. MetaNetX MNXR122225. metabolites observed in metabolomics data (PR #156)

Genes: YHL012W, UGP1

Subsystem: Galactose metabolism